A KEGG organism pathway
Organism: Halomonas sp. DN3 (Prokaryotes > Bacteria > other Gammaproteobacteria > Halomonas)
Genes are placed on KEGG's reference pathway by orthology. The organism may not use every step.
Only part of this genome's gene assignments is listed here.

Reactions:
* L-Methionine => S-Adenosyl-L-methionine. Orthophosphate + Diphosphate + S-Adenosyl-L-methionine <=> ATP + L-Methionine + H2O (R00177, EC 2.5.1.6). Catalysed by S-adenosylmethionine synthetase: metK (NKF27_01350).
* 3-Dehydroshikimate => 3,5-Dehydroshikimate. 3-Dehydroshikimate + NADP+ <=> 3,5-Dehydroshikimate + NADPH + H+ (R12885, EC 1.1.1.25). Catalysed by shikimate dehydrogenase: aroE (NKF27_02795).

The pathway described above: Biosynthesis of various plant secondary metabolites - Halomonas sp. DN3
KEGG pathway hadn00999
Class: Metabolism > Biosynthesis of other secondary metabolites
